Lactobacillus jensenii IM3 (Tjmoutinho/Lactobacillus): Exchange and demand reactions
Organism: Lactobacillus jensenii IM3
89 reactions.

Boundary reactions, extracellular, both ways: L-methionine R-oxide; Pb; Glycine; H+; L-alanylglycine; ala-L-Thr-L; PPi; ala-L-glu-L; Salicin; Cd2+; GLUM; D-Fructose; Glycerol-3-phosphate; H2O; L-Glutamate; Na+; Cu2+; D-Mannitol; Cys-Gly; NH3; L-Arginine; Ornithine; Maltose; Glycerol; Gly-Met; Phosphate; L-Methionine; Zn2+; ala-L-asp-L; Sucrose; Dulcose; Gly-Phe; D-Serine; L-Serine; D-Methionine; N-Acetyl-D-glucosamine; Gly-Cys; Ursin; LACT; XAN; Gly-Gln; Sorbitol; D-Alanine; Mg; D-Mannose; Thyminose; Gly-Tyr; fe3; Co2+; L-Methionine S-oxide; Hg2+; Ala-Leu; gly-asp-L; D-Glucose; TRHL; D-Ribose; HYXN; gly-pro-L; Gly-Leu; O2; gly-glu-L; Ala-Gln; Uracil; met-L-ala-L; gly-asn-L; K+; Ala-His; Thiamin; CELB; CO2; L-Valine; L-Isoleucine; Menaquinone 7; Mn2+; Ca2+; L-Lysine; Nicotinamide ribonucleotide; meso-2,6-Diaminopimelate; Cl-; Sulfate; Heme; Putrescine; ocdca; Spermidine; L-Tryptophan; Riboflavin; PAN; Folate.

Boundary reactions, cytosol, both ways: Biomass.